Pathway: Metabolic pathways - Rhizorhabdus wittichii DC-6 (part 8 of 9)
KEGG pathway sphd01100
Organism: Rhizorhabdus wittichii DC-6 (Prokaryotes > Bacteria > Alphaproteobacteria > Rhizorhabdus)
Projected from a reference pathway through KEGG orthologs, so not all of it need apply to this organism.

Further reactions
- UDP-N-acetylmuramoyl-L-alanyl-D-glutamyl-6-carboxy-L-lysyl-D-alanyl-D-alanine <=> Undecaprenyl-diphospho-N-acetylmuramoyl-L-alanyl-D-glutamyl-meso-2,6-diaminopimeloyl-D-alanyl-D-alanine. UDP-N-acetylmuramoyl-L-alanyl-D-glutamyl-6-carboxy-L-lysyl-D-alanyl-D-alanine + di-trans,poly-cis-Undecaprenyl phosphate <=> UMP + Undecaprenyl-diphospho-N-acetylmuramoyl-L-alanyl-D-glutamyl-meso-2,6-diaminopimeloyl-D-alanyl-D-alanine (R05630, EC 2.7.8.13). Catalysed by phospho-N-acetylmuramoyl-pentapeptide-transferase: HY78_04475.
- Undecaprenyl-diphospho-N-acetylmuramoyl-L-alanyl-D-glutamyl-meso-2,6-diaminopimeloyl-D-alanyl-D-alanine <=> Undecaprenyl-diphospho-N-acetylmuramoyl-(N-acetylglucosamine)-L-alanyl-D-glutamyl-meso-2,6-diaminopimeloyl-D-alanyl-D-alanine. Undecaprenyl-diphospho-N-acetylmuramoyl-L-alanyl-D-glutamyl-meso-2,6-diaminopimeloyl-D-alanyl-D-alanine + UDP-N-acetyl-alpha-D-glucosamine <=> Undecaprenyl-diphospho-N-acetylmuramoyl-(N-acetylglucosamine)-L-alanyl-D-glutamyl-meso-2,6-diaminopimeloyl-D-alanyl-D-alanine + UDP (R05032, EC 2.4.1.227). Catalysed by UDP-N-acetylglucosamine--N-acetylmuramyl-(pentapeptide) pyrophosphoryl-undecaprenol N-acetylglucosamine transferase: HY78_04490.
- UDP-glucose <=> D-Glucose 1-phosphate. UDP-glucose + H2O <=> UMP + D-Glucose 1-phosphate (R00287, EC 3.6.1.9). Catalysed by nucleoside triphosphate diphosphatase: HY78_26890.
- UDP-glucose <=> alpha,alpha'-Trehalose 6-phosphate. UDP-glucose + alpha-D-Glucose 6-phosphate <=> UDP + alpha,alpha'-Trehalose 6-phosphate (R02737, EC 2.4.1.15). Catalysed by trehalose 6-phosphate synthase: HY78_06220.
- alpha,alpha'-Trehalose 6-phosphate <=> alpha,alpha-Trehalose. alpha,alpha'-Trehalose 6-phosphate + H2O <=> alpha,alpha-Trehalose + Orthophosphate (R02778, EC 3.1.3.12). Catalysed by trehalose 6-phosphate phosphatase: HY78_06230.
- D-Glucuronolactone <=> D-Glucarate. D-Glucuronolactone + NAD+ + 2 H2O <=> D-Glucarate + NADH + H+ (R02957, EC 1.2.1.3). Catalysed by aldehyde dehydrogenase (NAD+): HY78_15620, HY78_17495, HY78_21515, HY78_26190.
- O-Succinyl-L-homoserine <=> 2-Oxobutanoate. O-Succinyl-L-homoserine + H2O <=> 2-Oxobutanoate + Succinate + Ammonia (R00999, EC 2.5.1.48). Catalysed by cystathionine gamma-synthase: HY78_09785, HY78_28380.
- O-Succinyl-L-homoserine <=> L-Homocysteine. O-Succinyl-L-homoserine + Hydrogen sulfide <=> L-Homocysteine + Succinate (R01288, EC 2.5.1.48, 2.5.1.-). Catalysed by cystathionine gamma-synthase: HY78_09785, HY78_28380; O-succinylhomoserine sulfhydrylase: HY78_20585.
- Toluate <=> cis-1,2-Dihydroxy-4-methylcyclohexa-3,5-diene-1-carboxylate. Toluate + Oxygen + NADPH + H+ <=> cis-1,2-Dihydroxy-4-methylcyclohexa-3,5-diene-1-carboxylate + NADP+ (R05291, EC 1.14.12.-). Catalysed by benzoate/toluate 1,2-dioxygenase subunit alpha: HY78_12345; benzoate/toluate 1,2-dioxygenase subunit beta: HY78_12340.
- cis-1,2-Dihydroxy-4-methylcyclohexa-3,5-diene-1-carboxylate <=> 4-Methylcatechol. cis-1,2-Dihydroxy-4-methylcyclohexa-3,5-diene-1-carboxylate + NADP+ <=> 4-Methylcatechol + CO2 + NADPH + H+ (R05293, EC 1.3.1.67). Catalysed by dihydroxycyclohexadiene carboxylate dehydrogenase: benD.
- Indole-3-acetaldehyde <=> Indole-3-acetate. Indole-3-acetaldehyde + NAD+ + H2O <=> Indole-3-acetate + NADH + H+ (R02678, EC 1.2.1.3). Catalysed by aldehyde dehydrogenase (NAD+): HY78_15620, HY78_17495, HY78_21515, HY78_26190.
- (Indol-3-yl)acetamide <=> Indole-3-acetate. (Indol-3-yl)acetamide + H2O <=> Indole-3-acetate + Ammonia (R03096, EC 3.5.1.4, 3.5.1.-). Catalysed by amidase: HY78_03165, HY78_09320, HY78_09970, HY78_12405, HY78_17340, HY78_21915, HY78_22965; indoleacetamide hydrolase: HY78_23040.
- 3-Indoleacetonitrile <=> Indole-3-acetate. 3-Indoleacetonitrile + 2 H2O <=> Indole-3-acetate + Ammonia (R03093, EC 3.5.5.1). Catalysed by nitrilase: HY78_21575, HY78_22535.
- Benzoyl-CoA <=> Benzoate. ATP + Benzoate + CoA <=> AMP + Diphosphate + Benzoyl-CoA (R01422, EC 6.2.1.25). Catalysed by benzoate-CoA ligase: HY78_22550.
- 4-Hydroxybenzoyl-CoA <=> 4-Hydroxybenzoate. 4-Hydroxybenzoyl-CoA + H2O <=> 4-Hydroxybenzoate + CoA (R01301, EC 3.1.2.23). Catalysed by 4-hydroxybenzoyl-CoA thioesterase: HY78_22590.
- Phenylacetyl-CoA <=> Phenylacetic acid. Phenylacetyl-CoA + H2O <=> Phenylacetic acid + CoA (R09840, EC 3.1.2.-). Catalysed by acyl-CoA thioesterase: HY78_22940.
- 3-Oxoadipate <=> 2-Maleylacetate. 3-Oxoadipate + NAD+ <=> 2-Maleylacetate + NADH + H+ (R02988, EC 1.3.1.32). Catalysed by maleylacetate reductase: HY78_07925, HY78_08160, HY78_28870, HY78_28940.
- 3-Oxoadipate <=> 2-Maleylacetate. 3-Oxoadipate + NADP+ <=> 2-Maleylacetate + NADPH + H+ (R02989, EC 1.3.1.32). Catalysed by maleylacetate reductase: HY78_07925, HY78_08160, HY78_28870, HY78_28940.
- 3,4-Dihydroxyphenylacetaldehyde <=> 3,4-Dihydroxyphenylacetate. 3,4-Dihydroxyphenylacetaldehyde + NAD+ + H2O <=> 3,4-Dihydroxyphenylacetate + NADH + H+ (R03300, EC 1.2.1.39). Catalysed by phenylacetaldehyde dehydrogenase: HY78_00650, HY78_05480, HY78_07995, HY78_17130, HY78_23035.
- L-Formylkynurenine <=> Formylanthranilate. L-Formylkynurenine + H2O <=> Formylanthranilate + L-Alanine (R03936, EC 3.7.1.3). Catalysed by kynureninase: HY78_23305.
- Anthranilate <=> L-Kynurenine. L-Kynurenine + H2O <=> Anthranilate + L-Alanine (R00987, EC 3.7.1.3). Catalysed by kynureninase: HY78_23305.
- 3-Hydroxyanthranilate <=> Cinnavalininate. 2 3-Hydroxyanthranilate + 4 Oxygen <=> Cinnavalininate + 2 Superoxide + 2 Hydrogen peroxide + 2 H+ (R02670, EC 1.11.1.6). Catalysed by catalase: HY78_05600, HY78_26810.
- Nicotinate D-ribonucleotide <=> Deamino-NAD+. Deamino-NAD+ + H2O <=> AMP + Nicotinate D-ribonucleotide (R03004, EC 3.6.1.22, 3.6.1.9). Catalysed by NAD+ diphosphatase: HY78_01690; nucleoside triphosphate diphosphatase: HY78_26890.
- Nicotinate D-ribonucleotide <=> Nicotinate D-ribonucleoside. Nicotinate D-ribonucleotide + H2O <=> Nicotinate D-ribonucleoside + Orthophosphate (R03346, EC 3.1.3.5). Catalysed by 5'/3'-nucleotidase: HY78_23465.
- NAD+ <=> NADP+. ATP + NAD+ <=> ADP + NADP+ (R00104, EC 2.7.1.23). Catalysed by NAD+ kinase: HY78_18945.
- NAD+ <=> Nicotinamide. NAD+ + Histone N6-acetyl-L-lysine + H2O <=> Nicotinamide + Histone-L-lysine + O-Acetyl-ADP-ribose + H+ (R10633, EC 2.3.1.286). Catalysed by NAD-dependent protein deacetylase/lipoamidase: HY78_27125.
- NAD+ <=> Nicotinamide. NAD+ + Protein N6-acetyl-L-lysine + H2O <=> Nicotinamide + Protein lysine + O-Acetyl-ADP-ribose + H+ (R10634, EC 2.3.1.286). Catalysed by NAD-dependent protein deacetylase/lipoamidase: HY78_27125.
- NAD+ <=> NADP+. NADPH + NAD+ + H+ <=> NADP+ + NADH + H+ (R13176, EC 7.1.1.1). Catalysed by proton-translocating NAD(P)+ transhydrogenase subunit alpha: HY78_20660, HY78_20665; proton-translocating NAD(P)+ transhydrogenase subunit beta: HY78_20670.
- dGDP <=> dGTP. dGTP + Pyruvate <=> dGDP + Phosphoenolpyruvate (R01858, EC 2.7.1.40). Catalysed by pyruvate kinase: HY78_09965.
- dGDP <=> dGMP. ATP + dGMP <=> ADP + dGDP (R02090, EC 2.7.4.8). Catalysed by guanylate kinase: HY78_11945.
- dCDP <=> dCMP. ATP + dCMP <=> ADP + dCDP (R01665, EC 2.7.4.25). Catalysed by CMP/dCMP kinase: HY78_13225.
- 4-Methyl-2-oxopentanoate <=> L-Leucine. L-Leucine + H2O + NAD+ <=> 4-Methyl-2-oxopentanoate + Ammonia + NADH + H+ (R01088, EC 1.4.1.9). Catalysed by leucine dehydrogenase: HY78_04280.
- Links Enzyme N6-(lipoyl)lysine + 4-Methyl-2-oxopentanoate and [Dihydrolipoyllysine-residue (2-methylpropanoyl)transferase] S-(3-methylbutanoyl)dihydrolipoyllysine. 4-Methyl-2-oxopentanoate + Enzyme N6-(lipoyl)lysine <=> [Dihydrolipoyllysine-residue (2-methylpropanoyl)transferase] S-(3-methylbutanoyl)dihydrolipoyllysine + CO2 (R01702, EC 1.2.4.4). Catalysed by 2-oxoisovalerate dehydrogenase E1 component subunit alpha: HY78_14790, HY78_22785; 2-oxoisovalerate dehydrogenase E1 component subunit beta: HY78_14795, HY78_22790; 2-oxoisovalerate dehydrogenase E1 component: HY78_04810, HY78_22885.
- L-Alanine <=> Pyruvate. L-Alanine + NAD+ + H2O <=> Pyruvate + Ammonia + NADH + H+ (R00396, EC 1.4.1.1). Catalysed by alanine dehydrogenase: HY78_15200.
- L-Alanine <=> D-Alanine (R00401, EC 5.1.1.1). Catalysed by alanine racemase: HY78_22660, HY78_27875.
- (1R,6S)-1,6-Dihydroxycyclohexa-2,4-diene-1-carboxylate <=> Benzoate. Benzoate + NADPH + H+ + Oxygen <=> (1R,6S)-1,6-Dihydroxycyclohexa-2,4-diene-1-carboxylate + NADP+ (R05622, EC 1.14.12.10). Catalysed by benzoate/toluate 1,2-dioxygenase subunit alpha: HY78_12345; benzoate/toluate 1,2-dioxygenase subunit beta: HY78_12340.
- Formate <=> CO2. Formate + NAD+ <=> H+ + CO2 + NADH (R00519, EC 1.17.1.9). Catalysed by formate dehydrogenase major subunit: HY78_19185; formate dehydrogenase iron-sulfur subunit: HY78_19180; formate dehydrogenase subunit delta: HY78_19190; formate dehydrogenase subunit gamma: HY78_19175.
- 4-Guanidinobutanamide <=> 4-Guanidinobutanoate. 4-Guanidinobutanamide + H2O <=> 4-Guanidinobutanoate + Ammonia (R03180, EC 3.5.1.4). Catalysed by amidase: HY78_03165, HY78_09320, HY78_09970, HY78_12405, HY78_17340, HY78_21915, HY78_22965.
- Indole <=> L-Tryptophan. L-Serine + Indole <=> L-Tryptophan + H2O (R00674, EC 4.2.1.20). Catalysed by tryptophan synthase alpha chain: HY78_11875; tryptophan synthase beta chain: HY78_11880.
- Pyridoxal phosphate <=> Pyridoxamine phosphate. Pyridoxamine phosphate + H2O + Oxygen <=> Pyridoxal phosphate + Ammonia + Hydrogen peroxide (R00277, EC 1.4.3.5). Catalysed by pyridoxamine 5'-phosphate oxidase: HY78_01260.
- D-Glucono-1,5-lactone <=> beta-D-Glucose. beta-D-Glucose + NAD+ <=> D-Glucono-1,5-lactone + NADH + H+ (R01520, EC 1.1.1.47). Catalysed by glucose 1-dehydrogenase: HY78_23210.
- D-Glucono-1,5-lactone <=> beta-D-Glucose. beta-D-Glucose + NADP+ <=> D-Glucono-1,5-lactone + NADPH + H+ (R01521, EC 1.1.1.47). Catalysed by glucose 1-dehydrogenase: HY78_23210.
- D-Glucono-1,5-lactone <=> D-Glucose. D-Glucose + Ubiquinone <=> D-Glucono-1,5-lactone + Ubiquinol (R06620, EC 1.1.5.2). Catalysed by quinoprotein glucose dehydrogenase: HY78_03525, HY78_15395, HY78_15785, HY78_16070, HY78_21235.
- O-Phospho-L-serine <=> L-Cysteine. O-Phospho-L-serine + Hydrogen sulfide <=> L-Cysteine + Orthophosphate (R07274, EC 2.5.1.47). Catalysed by cysteine synthase: HY78_04435, HY78_20525.
- Androstenedione <=> Androsta-1,4-diene-3,17-dione. Androstenedione + Acceptor <=> Androsta-1,4-diene-3,17-dione + Reduced acceptor (R09884, EC 1.3.99.4). Catalysed by 3-oxosteroid 1-dehydrogenase: HY78_08405, HY78_16385, HY78_16430, HY78_26490.
- Androsta-1,4-diene-3,17-dione <=> 9alpha-Hydroxyandrosta-1,4-diene-3,17-dione. Androsta-1,4-diene-3,17-dione + 2 Reduced ferredoxin + 2 H+ + Oxygen <=> 9alpha-Hydroxyandrosta-1,4-diene-3,17-dione + 2 Oxidized ferredoxin + H2O (R09860, EC 1.14.15.30). Catalysed by 3-ketosteroid 9alpha-monooxygenase subunit A: HY78_09015, HY78_15255, HY78_16435.
- 3-Hydroxy-9,10-secoandrosta-1,3,5(10)-triene-9,17-dione <=> 3,4-Dihydroxy-9,10-secoandrosta-1,3,5(10)-triene-9,17-dione. 3-Hydroxy-9,10-secoandrosta-1,3,5(10)-triene-9,17-dione + Reduced FMN + Oxygen <=> 3,4-Dihydroxy-9,10-secoandrosta-1,3,5(10)-triene-9,17-dione + FMN + H2O (R09819, EC 1.14.14.12). Catalysed by 3-hydroxy-9,10-secoandrosta-1,3,5(10)-triene-9,17-dione monooxygenase: HY78_07870, HY78_08865, HY78_13965, HY78_16440.
- 3,4-Dihydroxy-9,10-secoandrosta-1,3,5(10)-triene-9,17-dione <=> 3-Hydroxy-5,9,17-trioxo-4,5:9,10-disecoandrosta-1(10),2-dien-4-oate. 3,4-Dihydroxy-9,10-secoandrosta-1,3,5(10)-triene-9,17-dione + Oxygen <=> 3-Hydroxy-5,9,17-trioxo-4,5:9,10-disecoandrosta-1(10),2-dien-4-oate (R04597, EC 1.13.11.25). Catalysed by 3,4-dihydroxy-9,10-secoandrosta-1,3,5(10)-triene-9,17-dione 4,5-dioxygenase: HY78_09060, HY78_16340, HY78_16450.
- 3-Hydroxy-5,9,17-trioxo-4,5:9,10-disecoandrosta-1(10),2-dien-4-oate <=> 3-[(3aS,4S,7aS)-7a-Methyl-1,5-dioxo-octahydro-1H-inden-4-yl]propanoate. 3-Hydroxy-5,9,17-trioxo-4,5:9,10-disecoandrosta-1(10),2-dien-4-oate + H2O <=> 3-[(3aS,4S,7aS)-7a-Methyl-1,5-dioxo-octahydro-1H-inden-4-yl]propanoate + (2Z,4Z)-2-Hydroxyhexa-2,4-dienoate (R09883, EC 3.7.1.17). Catalysed by 4,5:9,10-diseco-3-hydroxy-5,9,17-trioxoandrosta-1(10),2-diene-4-oate hydrolase: HY78_08860, HY78_16445, HY78_16815.
- 3-[(3aS,4S,7aS)-7a-Methyl-1,5-dioxo-octahydro-1H-inden-4-yl]propanoate <=> 3-[(3aS,4S,7aS)-7a-Methyl-1,5-dioxo-octahydro-1H-inden-4-yl]propanoyl-CoA. ATP + 3-[(3aS,4S,7aS)-7a-Methyl-1,5-dioxo-octahydro-1H-inden-4-yl]propanoate + CoA <=> AMP + Diphosphate + 3-[(3aS,4S,7aS)-7a-Methyl-1,5-dioxo-octahydro-1H-inden-4-yl]propanoyl-CoA (R10769, EC 6.2.1.41). Catalysed by HIP---CoA ligase: HY78_09020, HY78_14990, HY78_26180, HY78_26565.
- Thymine <=> Thymidine. Thymidine + Orthophosphate <=> Thymine + 2-Deoxy-D-ribose 1-phosphate (R01570, EC 2.4.2.4). Catalysed by thymidine phosphorylase: HY78_08250, HY78_24695, HY78_28250.
- Thymidine <=> dTMP. ATP + Thymidine <=> ADP + dTMP (R01567, EC 2.7.1.21). Catalysed by thymidine kinase: HY78_05175.
- dTTP <=> dTMP. dTTP + H2O <=> dTMP + Diphosphate (R11323, EC 3.6.1.9, 3.6.1.-). Catalysed by nucleoside triphosphate diphosphatase: HY78_26890; nucleoside triphosphate pyrophosphatase: HY78_03615, HY78_11340.
- Thymidine <=> dTMP. dTMP + H2O <=> Thymidine + Orthophosphate (R01569, EC 3.1.3.5). Catalysed by 5'/3'-nucleotidase: HY78_23465.
- 7,8-Diaminononanoate <=> 8-Amino-7-(carboxyamino)nonanoate. 7,8-Diaminononanoate + CO2 <=> 8-Amino-7-(carboxyamino)nonanoate (R12933, EC 6.3.3.3). Catalysed by dethiobiotin synthetase: HY78_20285.
- Pimeloyl-CoA <=> 6-Carboxyhex-2-enoyl-CoA. Pimeloyl-CoA + NAD+ <=> 6-Carboxyhex-2-enoyl-CoA + NADH + H+ (R05311, EC 1.3.1.62). Catalysed by pimeloyl-CoA dehydrogenase large subunit: HY78_26530; pimeloyl-CoA dehydrogenase small subunit: HY78_26525.
- 3-Hydroxypimeloyl-CoA <=> 3-Oxopimeloyl-CoA. 3-Hydroxypimeloyl-CoA + NAD+ <=> 3-Oxopimeloyl-CoA + NADH + H+ (R05305, EC 1.1.1.35). Catalysed by 3-hydroxyacyl-CoA dehydrogenase: HY78_05265, HY78_21465, HY78_22555, HY78_26505.
- 3-Oxopimeloyl-CoA <=> Glutaryl-CoA. 3-Oxopimeloyl-CoA + CoA <=> Glutaryl-CoA + Acetyl-CoA (R05586, EC 2.3.1.16). Catalysed by acetyl-CoA acyltransferase: HY78_05270, HY78_15515, HY78_18140, HY78_22745.
- Biotin <=> Biotinyl-5'-AMP. ATP + Biotin <=> Diphosphate + Biotinyl-5'-AMP (R01074, EC 6.3.4.15). Catalysed by BirA family transcriptional regulator, biotin operon repressor / biotin---[acetyl-CoA-carboxylase] ligase: HY78_10495.
- Biotinyl-5'-AMP <=> Holo-[carboxylase]. Biotinyl-5'-AMP + Apo-[carboxylase] <=> AMP + Holo-[carboxylase] (R05145, EC 6.3.4.15). Catalysed by BirA family transcriptional regulator, biotin operon repressor / biotin---[acetyl-CoA-carboxylase] ligase: HY78_10495.
- HCO3- <=> CO2. HCO3- + H+ <=> CO2 + H2O (R10092, EC 4.2.1.1). Catalysed by carbonic anhydrase: HY78_14360, HY78_26955.
- S-Adenosyl-L-homocysteine <=> S-Inosyl-L-homocysteine. S-Adenosyl-L-homocysteine + H2O <=> S-Inosyl-L-homocysteine + Ammonia (R00193, EC 3.5.4.28). Catalysed by 5-methylthioadenosine/S-adenosylhomocysteine deaminase: HY78_16660, HY78_22610.
- 4a-Hydroxytetrahydrobiopterin <=> Dihydrobiopterin. 4a-Hydroxytetrahydrobiopterin <=> Dihydrobiopterin + H2O (R04734, EC 4.2.1.96). Catalysed by 4a-hydroxytetrahydrobiopterin dehydratase: HY78_19475.
- Tetrahydrobiopterin <=> 7,8-Dihydrobiopterin. Tetrahydrobiopterin + NADP+ <=> 7,8-Dihydrobiopterin + NADPH + H+ (R11765, EC 1.5.1.3). Catalysed by dihydrofolate reductase: HY78_05315.
- L-Ornithine <=> L-Proline. L-Ornithine <=> L-Proline + Ammonia (R00671, EC 4.3.1.12). Catalysed by ornithine cyclodeaminase: HY78_21245.
- Tyramine <=> 4-Hydroxyphenylacetaldehyde. Tyramine + H2O + Oxygen <=> 4-Hydroxyphenylacetaldehyde + Ammonia + Hydrogen peroxide (R02382, EC 1.4.3.-). Catalysed by tyramine oxidase subunit A: HY78_17995; tyramine oxidase subunit B: HY78_05430, HY78_18005.
- 3-Dehydrosphinganine <=> Oxidized ceramide. 3-Dehydrosphinganine + Acyl-CoA <=> Oxidized ceramide + CoA (R13552, EC 2.3.1.-). Catalysed by bacterial ceramide synthase: HY78_04685.
- Galactosylceramide <=> Sulfatide. Sulfatide + H2O <=> Galactosylceramide + Sulfate (R04856, EC 3.1.6.1). Catalysed by arylsulfatase: HY78_10335.
- Reduced FMN <=> Prenylated FMNH2. Dimethylallyl phosphate + Reduced FMN <=> Prenylated FMNH2 + Orthophosphate (R11225, EC 2.5.1.129). Catalysed by flavin prenyltransferase: HY78_17980, HY78_22185.
- 2-Hydroxyhepta-2,4-dienedioate <=> 2,4-Dihydroxyhept-2-enedioate. 2-Hydroxyhepta-2,4-dienedioate + H2O <=> 2,4-Dihydroxyhept-2-enedioate (R06897, EC 4.2.1.-). Catalysed by 2-oxo-hept-3-ene-1,7-dioate hydratase: HY78_10135.
- 2-Oxohept-3-enedioate <=> 2,4-Dihydroxyhept-2-enedioate. 2-Oxohept-3-enedioate + H2O <=> 2,4-Dihydroxyhept-2-enedioate (R04132, EC 4.2.1.-). Catalysed by 2-oxo-hept-3-ene-1,7-dioate hydratase: HY78_10135.
- Methylamine <=> Formaldehyde. Methylamine + H2O + 2 Amicyanin <=> Formaldehyde + Ammonia + 2 Reduced amicyanin + 2 H+ (R00606, EC 1.4.9.1). Catalysed by methylamine dehydrogenase light chain: HY78_09300; methylamine dehydrogenase heavy chain: HY78_09285.
- S-(Hydroxymethyl)glutathione <=> S-Formylglutathione. S-(Hydroxymethyl)glutathione + NAD+ <=> S-Formylglutathione + NADH + H+ (R06983, EC 1.1.1.284). Catalysed by S-(hydroxymethyl)glutathione dehydrogenase / alcohol dehydrogenase: HY78_15070, HY78_15615, HY78_20680.
- S-Formylglutathione <=> Formate. S-Formylglutathione + H2O <=> Formate + Glutathione (R00527, EC 3.1.2.12). Catalysed by S-formylglutathione hydrolase: HY78_20690.
- Acetone <=> Methyl acetate. Acetone + NADPH + H+ + Oxygen <=> Methyl acetate + NADP+ + H2O (R10704, EC 1.14.13.226). Catalysed by acetone monooxygenase (methyl acetate-forming): HY78_07980.
- Molybdoenzyme molybdenum cofactor <=> Guanylyl molybdenum cofactor. Molybdoenzyme molybdenum cofactor + GTP <=> Guanylyl molybdenum cofactor + Diphosphate (R11581, EC 2.7.7.77). Catalysed by molybdenum cofactor guanylyltransferase: HY78_19200.
- Molybdoenzyme molybdenum cofactor <=> Cytidylyl molybdenum cofactor. Molybdoenzyme molybdenum cofactor + CTP <=> Cytidylyl molybdenum cofactor + Diphosphate (R11582, EC 2.7.7.76). Catalysed by molybdenum cofactor cytidylyltransferase: HY78_27310.
- Ureidoacrylate <=> Aminoacrylate. Ureidoacrylate + H2O <=> Aminoacrylate + Carbamate (R09980, EC 3.5.1.110). Catalysed by ureidoacrylate peracid hydrolase: HY78_15325, HY78_22160.
- Dopamine <=> 3,4-Dihydroxyphenylacetaldehyde. Dopamine + H2O + Oxygen <=> 3,4-Dihydroxyphenylacetaldehyde + Ammonia + Hydrogen peroxide (R04300, EC 1.4.3.-). Catalysed by tyramine oxidase subunit A: HY78_17995; tyramine oxidase subunit B: HY78_05430, HY78_18005.
- Propanoate <=> Propanoyl-CoA. ATP + Propanoate + CoA <=> AMP + Diphosphate + Propanoyl-CoA (R00925, EC 6.2.1.1, 6.2.1.17). Catalysed by acetyl-CoA synthetase: HY78_06900, HY78_07975, HY78_23255, HY78_28895; propionyl-CoA synthetase: prpE (HY78_30120).
- Propanoate <=> Propanoyl phosphate. ATP + Propanoate <=> ADP + Propanoyl phosphate (R01353, EC 2.7.2.1). Catalysed by acetate kinase: HY78_29250.
- D-Tagatose 6-phosphate <=> D-Tagatose 1,6-bisphosphate. D-Tagatose 6-phosphate + ATP <=> D-Tagatose 1,6-bisphosphate + ADP (R03236, EC 2.7.1.11). Catalysed by 6-phosphofructokinase 2: HY78_24725; ATP-dependent phosphofructokinase / diphosphate-dependent phosphofructokinase: HY78_10415.
- D-Tagatose 6-phosphate <=> D-Tagatose 1,6-bisphosphate. CTP + D-Tagatose 6-phosphate <=> CDP + D-Tagatose 1,6-bisphosphate (R03237, EC 2.7.1.11). Catalysed by 6-phosphofructokinase 2: HY78_24725.
- D-Tagatose 6-phosphate <=> D-Tagatose 1,6-bisphosphate. UTP + D-Tagatose 6-phosphate <=> UDP + D-Tagatose 1,6-bisphosphate (R03238, EC 2.7.1.11). Catalysed by 6-phosphofructokinase 2: HY78_24725.
- D-Tagatose 6-phosphate <=> D-Tagatose 1,6-bisphosphate. ITP + D-Tagatose 6-phosphate <=> IDP + D-Tagatose 1,6-bisphosphate (R03239, EC 2.7.1.11). Catalysed by 6-phosphofructokinase 2: HY78_24725.
- myo-Inositol 4-phosphate <=> myo-Inositol. myo-Inositol 4-phosphate + H2O <=> myo-Inositol + Orthophosphate (R01186, EC 3.1.3.25). Catalysed by myo-inositol-1(or 4)-monophosphatase: HY78_10580, HY78_13720.
- Agmatine <=> N-Carbamoylputrescine. Agmatine + H2O <=> N-Carbamoylputrescine + Ammonia (R01416, EC 3.5.3.12). Catalysed by agmatine deiminase: HY78_20560.
- N-Carbamoylputrescine <=> Putrescine. N-Carbamoylputrescine + H2O <=> Putrescine + CO2 + Ammonia (R01152, EC 3.5.1.53). Catalysed by N-carbamoylputrescine amidase: HY78_20555.
- 4-Aminobutyraldehyde <=> 4-Aminobutanoate. 4-Aminobutyraldehyde + NADP+ + H2O <=> 4-Aminobutanoate + NADPH + H+ (R01986, EC 1.2.1.3). Catalysed by aldehyde dehydrogenase (NAD+): HY78_15620, HY78_17495, HY78_21515, HY78_26190.
- 4-Aminobutyraldehyde <=> 4-Aminobutanoate. 4-Aminobutyraldehyde + NAD+ + H2O <=> 4-Aminobutanoate + NADH + H+ (R02549, EC 1.2.1.3). Catalysed by aldehyde dehydrogenase (NAD+): HY78_15620, HY78_17495, HY78_21515, HY78_26190.
- Spermidine <=> 1,3-Diaminopropane + 4-Aminobutyraldehyde. Spermidine + Oxygen + H2O <=> 1,3-Diaminopropane + 4-Aminobutyraldehyde + Hydrogen peroxide (R01914, EC 1.5.99.6). Catalysed by spermidine dehydrogenase: HY78_02055.
- Spermidine <=> 1,3-Diaminopropane + 4-Aminobutyraldehyde. Spermidine + Acceptor + H2O <=> 1,3-Diaminopropane + 4-Aminobutyraldehyde + Reduced acceptor (R01915, EC 1.5.99.6). Catalysed by spermidine dehydrogenase: HY78_02055.
- 3,4-Dihydroxymandelaldehyde <=> 3,4-Dihydroxyphenylethyleneglycol. 3,4-Dihydroxyphenylethyleneglycol + NAD+ <=> 3,4-Dihydroxymandelaldehyde + NADH + H+ (R04880, EC 1.1.1.1). Catalysed by S-(hydroxymethyl)glutathione dehydrogenase / alcohol dehydrogenase: HY78_15070, HY78_15615, HY78_20680; alcohol dehydrogenase, propanol-preferring: HY78_07785, HY78_24680, HY78_28105.
- N-Methylhydantoin <=> N-Carbamoylsarcosine. ATP + N-Methylhydantoin + 2 H2O <=> ADP + Orthophosphate + N-Carbamoylsarcosine (R03187, EC 3.5.2.14). Catalysed by N-methylhydantoinase A: HY78_06025, HY78_10200, HY78_15100, HY78_15340, HY78_16990, HY78_17685, HY78_17945, HY78_25705; N-methylhydantoinase B: HY78_06030, HY78_10205, HY78_15095, HY78_15335, HY78_16995, HY78_17690, HY78_17950, HY78_25700.
- L-Glutamate 5-semialdehyde <=> L-Glutamate. L-Glutamate 5-semialdehyde + NAD+ + H2O <=> L-Glutamate + NADH + H+ (R00245, EC 1.2.1.88). Catalysed by RHH-type transcriptional regulator, proline utilization regulon repressor / proline dehydrogenase / delta 1-pyrroline-5-carboxylate dehydrogenase: HY78_21000.
- 3'-Phosphoadenylyl sulfate <=> Adenylyl sulfate. 3'-Phosphoadenylyl sulfate + H2O <=> Adenylyl sulfate + Orthophosphate (R00508, EC 3.1.3.7). Catalysed by 3'(2'), 5'-bisphosphate nucleotidase: HY78_08835.
- Parapyruvate <=> Pyruvate. Parapyruvate <=> 2 Pyruvate (R00008, EC 4.1.3.17). Catalysed by 4-hydroxy-4-methyl-2-oxoglutarate aldolase: HY78_10225, HY78_10245, HY78_13195, HY78_13200, HY78_25685.
- Galactitol <=> D-Tagatose. Galactitol + NAD+ <=> D-Tagatose + NADH + H+ (R02928, EC 1.1.1.16). Catalysed by galactitol 2-dehydrogenase / sorbitol dehydrogenase: HY78_15500.
- sn-Glycerol 3-phosphate <=> Glycerone phosphate. sn-Glycerol 3-phosphate + NAD+ <=> Glycerone phosphate + NADH + H+ (R00842, EC 1.1.1.94). Catalysed by glycerol-3-phosphate dehydrogenase (NAD(P)+): HY78_15935.
- sn-Glycerol 3-phosphate <=> Glycerone phosphate. sn-Glycerol 3-phosphate + NADP+ <=> Glycerone phosphate + NADPH + H+ (R00844, EC 1.1.1.94). Catalysed by glycerol-3-phosphate dehydrogenase (NAD(P)+): HY78_15935.
- sn-Glycerol 3-phosphate <=> 1-Acyl-sn-glycerol 3-phosphate. Acyl phosphate + sn-Glycerol 3-phosphate <=> 1-Acyl-sn-glycerol 3-phosphate + Orthophosphate (R12241, EC 2.3.1.275). Catalysed by acyl phosphate:glycerol-3-phosphate acyltransferase: HY78_05120.
- 1-Organyl-2-lyso-sn-glycero-3-phosphocholine <=> 1-Radyl-2-acyl-sn-glycero-3-phosphocholine. 1-Radyl-2-acyl-sn-glycero-3-phosphocholine + H2O <=> 1-Organyl-2-lyso-sn-glycero-3-phosphocholine + Carboxylate (R07387, EC 3.1.1.4). Catalysed by phospholipase A1/A2: HY78_29245.
- Phytic acid <=> D-myo-Inositol 1,2,4,5,6-pentakisphosphate. Phytic acid + H2O <=> D-myo-Inositol 1,2,4,5,6-pentakisphosphate + Orthophosphate (R03371, EC 3.1.3.8). Catalysed by 3-phytase: HY78_24040.
- CDP-diacylglycerol <=> Phosphatidylglycerophosphate. CDP-diacylglycerol + sn-Glycerol 3-phosphate <=> CMP + Phosphatidylglycerophosphate (R01801, EC 2.7.8.5). Catalysed by CDP-diacylglycerol---glycerol-3-phosphate 3-phosphatidyltransferase: HY78_06300.
- CDP-diacylglycerol + Phosphatidylglycerol <=> Cardiolipin. Phosphatidylglycerol + CDP-diacylglycerol <=> Cardiolipin + CMP (R02030, EC 2.7.8.41). Catalysed by cardiolipin synthase (CMP-forming): HY78_06300.
- Cardiolipin <=> Phosphatidylglycerol. Phosphatidylglycerol + Phosphatidylethanolamine <=> Cardiolipin + Ethanolamine (R11062, EC 2.7.8.-). Catalysed by cardiolipin synthase C: HY78_29225.
- D-Glucose 6-phosphate <=> D-Glucose. ATP + D-Glucose <=> ADP + D-Glucose 6-phosphate (R00299, EC 2.7.1.2). Catalysed by glucokinase: HY78_17460.
- D-Glucose 6-phosphate <=> D-Fructose 6-phosphate (R00771, EC 5.3.1.9). Catalysed by glucose-6-phosphate isomerase: HY78_11895.
- Glutathione <=> Cys-Gly. Glutathione + H2O <=> Cys-Gly + L-Glutamate (R00494, EC 3.4.19.13). Catalysed by gamma-glutamyltranspeptidase / glutathione hydrolase: HY78_03015, HY78_12235, HY78_17800.
- Cys-Gly <=> Glycine + L-Cysteine. Cys-Gly + H2O <=> L-Cysteine + Glycine (R00899, EC 3.4.11.1, 3.4.11.2). Catalysed by leucyl aminopeptidase: HY78_26035, HY78_27435; aminopeptidase N: HY78_11735.
- Glutathione <=> (5-L-Glutamyl)-L-amino acid. Glutathione + L-Amino acid <=> Cys-Gly + (5-L-Glutamyl)-L-amino acid (R01262, EC 2.3.2.2). Catalysed by gamma-glutamyltranspeptidase / glutathione hydrolase: HY78_03015, HY78_12235, HY78_17800.
- Glutathione <=> R-S-Glutathione. RX + Glutathione <=> Halide + R-S-Glutathione (R03522, EC 2.5.1.18). Catalysed by glutathione S-transferase: HY78_01515, HY78_05980, HY78_06175, HY78_11075, HY78_12090, HY78_12665, HY78_14300, HY78_17355, HY78_22055, HY78_22455, HY78_24145, HY78_27200, HY78_27855.
- R-S-Glutathione <=> R-S-Cysteinylglycine. R-S-Glutathione + H2O <=> R-S-Cysteinylglycine + L-Glutamate (R03916, EC 2.3.2.2). Catalysed by gamma-glutamyltranspeptidase / glutathione hydrolase: HY78_03015, HY78_12235, HY78_17800.
- R-S-Cysteinylglycine <=> S-Substituted L-cysteine. R-S-Cysteinylglycine + H2O <=> S-Substituted L-cysteine + Glycine (R04951, EC 3.4.11.1, 3.4.11.2). Catalysed by leucyl aminopeptidase: HY78_26035, HY78_27435; aminopeptidase N: HY78_11735.
- Glutathione disulfide <=> Glutathione. 2 Glutathione + NADP+ <=> Glutathione disulfide + NADPH + H+ (R00115, EC 1.8.1.7). Catalysed by glutathione reductase (NADPH): HY78_11900.
- Glutathione disulfide <=> Glutathione. Hydrogen peroxide + 2 Glutathione <=> Glutathione disulfide + 2 H2O (R00274, EC 1.11.1.9). Catalysed by glutathione peroxidase: HY78_03785, HY78_20580.
- Glutathione disulfide <=> Glutathione. 2 Glutathione + ROOH <=> Glutathione disulfide + H2O + ROH (R12578, EC 1.11.1.27). Catalysed by glutaredoxin/glutathione-dependent peroxiredoxin: HY78_12160.
- L-Fuculose 1-phosphate <=> Glycerone phosphate. L-Fuculose 1-phosphate <=> Glycerone phosphate + (S)-Lactaldehyde (R02262, EC 4.1.2.17). Catalysed by L-fuculose-phosphate aldolase: HY78_17345.
- Nitroalkane <=> Nitrite. Ethylnitronate + Oxygen + Reduced FMN <=> Acetaldehyde + Nitrite + FMN + H2O (R00025, EC 1.13.12.16). Catalysed by nitronate monooxygenase: HY78_09885.
- Peptide <=> L-Proline. Peptide + H2O <=> L-Proline + Peptide (R00135, EC 3.4.11.5). Catalysed by proline iminopeptidase: HY78_03085, HY78_21835.
- 4-Carboxy-4-hydroxy-2-oxoadipate <=> Oxaloacetate. 4-Carboxy-4-hydroxy-2-oxoadipate <=> Oxaloacetate + Pyruvate (R00350, EC 4.1.3.17). Catalysed by 4-hydroxy-4-methyl-2-oxoglutarate aldolase: HY78_10225, HY78_10245, HY78_13195, HY78_13200, HY78_25685.
- 4-Hydroxy-2-oxoglutarate <=> Glyoxylate. 4-Hydroxy-2-oxoglutarate <=> Pyruvate + Glyoxylate (R00470, EC 4.1.3.42). Catalysed by 2-dehydro-3-deoxyphosphogluconate aldolase / (4S)-4-hydroxy-2-oxoglutarate aldolase: HY78_16155, HY78_17455.
- L-Asparagine <=> L-Aspartate. L-Asparagine + H2O <=> L-Aspartate + Ammonia (R00485, EC 3.5.1.1). Catalysed by L-asparaginase / beta-aspartyl-peptidase: HY78_14880.
- Formamide <=> Ammonia. Formamide + H2O <=> Formate + Ammonia (R00524, EC 3.5.1.49). Catalysed by formamidase: HY78_21690.
- Nitrile <=> Ammonia. Nitrile + 2 H2O <=> Carboxylate + Ammonia (R00540, EC 3.5.5.1). Catalysed by nitrilase: HY78_21575, HY78_22535.
